A KEGG organism pathway
Organism: Lacticaseibacillus paracasei subsp. paracasei (Prokaryotes > Bacteria > Bacilli > Lacticaseibacillus)
Projected from a reference pathway through KEGG orthologs, so not all of it need apply to this organism.

[Reactions]
- L-Glutamate => L-Glutamyl 5-phosphate. ATP + L-Glutamate <=> ADP + L-Glutamyl 5-phosphate (R00239, EC 2.7.2.11). Catalysed by glutamate 5-kinase: LBPC_2276.
- L-Glutamyl 5-phosphate => L-Glutamate 5-semialdehyde. L-Glutamate 5-semialdehyde + Orthophosphate + NADP+ <=> L-Glutamyl 5-phosphate + NADPH + H+ (R03313, EC 1.2.1.41). Catalysed by glutamate-5-semialdehyde dehydrogenase: LBPC_2275.

Name of this pathway: Carbapenem biosynthesis - Lacticaseibacillus paracasei subsp. paracasei
KEGG pathway lpap00332
Class: Metabolism > Biosynthesis of other secondary metabolites
